One subsystem of Lactobacillus crispatus 214-1 (Tjmoutinho/Lactobacillus), a genome-scale metabolic model of Lactobacillus crispatus: 3 reactions and 3 genes.
The model file names no subsystems; reactions are grouped by the subsystem or pathway that their identifiers have in BiGG, VMH, KEGG or MetaCyc, so a group may be only a fragment of its pathway.

reaction | equation | compartment | EC | gene rule | PMID
L-cysteinylglycine dipeptidase | H2O + Cys-Gly ⇌ Glycine + L-Cysteine | cytosol | 3.4.11.1, 3.4.11.2, 3.4.11.23 | 679188_._3_._peg_._121 or 679188_._3_._peg_._410 | -
glutathione gamma-glutamylaminopeptidase | L-Glutamate + Cys-Gly → H2O + GSH | cytosol | 2.3.2.2, 3.4.19.13 | - | -
Thiosulfate:thiol sulfurtransferase | 2 GSH + H2S2O3 ⇌ H+ + Sulfite + Oxidized glutathione + H2S | cytosol | 2.8.1.3 | 679188_._3_._peg_._1612 | -

Subsystem: Glutathione metabolism